One subsystem of Path2Models BMID000000140714, a genome-scale metabolic model of Pseudomonas syringae pv. syringae (strain B728a): 16 reactions and 32 genes.
The model assigns no subsystems; reactions are grouped by the KEGG pathway of their KEGG reaction, so a group may be only a fragment of its pathway. Arrows are two-way because the pipeline did not curate directions.

1. ATP:L-aspartate 4-phosphotransferase, EC 2.7.2.4
   ATP + L-aspartate(1-) <=> 4-phosphonato-L-aspartic acid(2-) + ADP  (intracellular)
   Genes: Psyr_3555 or MetaCyc_GJ94_3611_MONOMER

2. L-Aspartate-4-semialdehyde:NADP+ oxidoreductase (phosphorylating), EC 1.2.1.11
   H(+) + 4-phosphonato-L-aspartic acid(2-) + NADPH <=> L-aspartate 4-semialdehyde + NADP(+) + phosphate  (intracellular)
   Genes: Psyr_1986 or MetaCyc_GJ94_1687_MONOMER or MetaCyc_GJ94_2025_MONOMER

3. L-Homoserine:NAD+ oxidoreductase, EC 1.1.1.3
   H(+) + NADH(2-) + L-aspartate 4-semialdehyde <=> L-homoserine zwitterion + NAD(+)  (intracellular)
   Genes: Psyr_1290

4. L-homoserine:NADP+ oxidoreductase, EC 1.1.1.3
   H(+) + L-aspartate 4-semialdehyde + NADPH <=> L-homoserine zwitterion + NADP(+)  (intracellular)
   Genes: Psyr_1290 or MetaCyc_GJ94_1310_MONOMER

5. 2,3,4,5-Tetrahydrodipicolinate:NADP+ oxidoreductase, EC 1.3.1.26
   H(+) + NADPH + (S)-2,3-dihydrodipicolinate <=> (S)-2,3,4,5-tetrahydrodipicolinate(2-) + NADP(+)  (intracellular)
   Genes: Psyr_4193

6. 2,3,4,5-Tetrahydrodipicolinate:NAD+ oxidoreductase, EC 1.3.1.26
   H(+) + NADH(2-) + (S)-2,3-dihydrodipicolinate <=> (S)-2,3,4,5-tetrahydrodipicolinate(2-) + NAD(+)  (intracellular)
   Genes: Psyr_4193

7. Succinyl-CoA:2,3,4,5-tetrahydropyridine-2,6-dicarboxylate N-succinyltransferase, EC 2.3.1.117
   H2O + (S)-2,3,4,5-tetrahydrodipicolinate(2-) + succinyl-CoA(5-) <=> CoA + L-2-succinylamino-6-oxoheptanedioate(3-)  (intracellular)
   Genes: Psyr_1336

8. N-Succinyl-L-2,6-diaminoheptanedioate:2-oxoglutarate amino-transferase, EC 2.6.1.17
   L-2-succinylamino-6-oxoheptanedioate(3-) + L-glutamate <=> N-(3-carboxylatopropionyl)-LL-2,6-diaminopimelate(2-) + 2-oxoglutarate  (intracellular)
   Genes: Psyr_1340 or Psyr_3565 or MetaCyc_GJ94_1360_MONOMER

9. N-Succinyl-LL-2,6-diaminoheptanedioate amidohydrolase, EC 3.5.1.18
   succinate(2-) + (2S,6S)-2,6-diaminopimelic acid dizwitterion <=> N-(3-carboxylatopropionyl)-LL-2,6-diaminopimelate(2-) + H2O  (intracellular)
   Genes: Psyr_0771 or Psyr_1331 or MetaCyc_GJ94_1351_MONOMER

10. R04336, EC 3.5.99.-
   H(+) + H2O + (S)-2,3,4,5-tetrahydrodipicolinate(2-) <=> (S)-2-amino-6-oxopimelate  (intracellular)

11. L-aspartate-4-semialdehyde hydro-lyase [adding pyruvate and cyclizing; (2S,4S)-4-hydroxy-2,3,4,5-tetrahydrodipicolinate-forming], EC 4.3.3.-, 4.3.3.7
   pyruvate + L-aspartate 4-semialdehyde <=> H(+) + H2O + (4S)-4-hydroxy-2,3,4,5-tetrahydro-(2S)-dipicolinate  (intracellular)
   Genes: Psyr_1548 or Psyr_1618 or MetaCyc_GJ94_1572_MONOMER or MetaCyc_GJ94_1645_MONOMER

12. UDP-N-acetylmuramoyl-L-alanyl-D-glutamyl-meso-2,6-diaminoheptanedioate:D-alanyl-D-alanine ligase(ADP-forming), EC 6.3.2.10, 6.3.2.15
   H(+) + UDP-N-acetylmuramoyl-L-alanyl-D-glutamyl-6-carboxy-L-lysyl-D-alanyl-D-alanine + ADP + phosphate <=> UDP-N-acetylmuramoyl-L-alanyl-D-gamma-glutamyl-meso-2,6-diaminoheptanedioate(4-) + ATP + D-alanyl-D-alanine  (intracellular)
   Genes: Psyr_4106 or MetaCyc_GJ94_4167_MONOMER

13. UDP-N-acetylmuramoyl-L-alanyl-D-glutamate:(L)-meso-2,6-diaminoheptanedioate gamma-ligase (ADP-forming), EC 6.3.2.13
   H(+) + UDP-N-acetylmuramoyl-L-alanyl-D-gamma-glutamyl-meso-2,6-diaminoheptanedioate(4-) + ADP + phosphate <=> ATP + meso-2,6-diaminopimelic acid dizwitterion + UDP-N-acetylmuramoyl-L-alanyl-D-glutamate(4-)  (intracellular)
   Genes: Psyr_4107 or MetaCyc_GJ94_4167_MONOMER or MetaCyc_GJ94_4168_MONOMER

14. LL-2,6-Diaminoheptanedioate 2-epimerase, EC 5.1.1.7
   (2S,6S)-2,6-diaminopimelic acid dizwitterion <=> meso-2,6-diaminopimelic acid dizwitterion  (intracellular)
   Genes: Psyr_0183 or MetaCyc_GJ94_184_MONOMER

15. meso-2,6-diaminoheptanedioate carboxy-lyase (L-lysine-forming), EC 4.1.1.20
   H(+) + meso-2,6-diaminopimelic acid dizwitterion <=> CO(2) + L-lysinium(1+)  (intracellular)
   Genes: Psyr_0182 or Psyr_2585 or MetaCyc_GJ94_183_MONOMER or MetaCyc_GJ94_2589_MONOMER or MetaCyc_GJ94_2627_MONOMER

16. 2-Hydroxybutane-1,2,4-tricarboxylate hydro-lyase, EC 4.2.1.114, 4.2.1.36, 4.2.1.79
   H2O + but-1-ene-1,2,4-tricarboxylate <=> (2R)-homocitrate  (intracellular)
   Genes: Psyr_2087 or Psyr_3404

Subsystem: Lysine biosynthesis